Phenylalanine metabolism in an organism or community that the file does not name
Subsystem of Croceibacter_0 (cgj-tang/MAMBO_MCMC_run), a genome-scale metabolic model of an organism or community that the file does not name. It holds 3 reactions and 4 genes.
The model file names no subsystems; reactions are grouped by the subsystem or pathway that their identifiers have in BiGG, VMH, KEGG or MetaCyc, so a group may be only a fragment of its pathway.

1. (S)-3-hydroxyacyl-CoA:NAD+ oxidoreductase, EC 1.1.1.157, 1.1.1.35
   NAD + (3S)-3-Hydroxyadipyl-CoA <-> NADH + H+ + 3-Oxoadipyl-CoA  (cytosol_0)
   Genes: (kb|g.381.peg.821) and (kb|g.381.peg.821)

2. L-Phenylalanine:2-oxoglutarate aminotransferase, EC 2.6.1.1, 2.6.1.5, 2.6.1.57
   2-Oxoglutarate + L-Phenylalanine <-> L-Glutamate + Phenylpyruvate  (cytosol_0)
   Genes: (kb|g.381.peg.677) or ((kb|g.381.peg.274) and unknown gene)

3. Phenylpyruvate:oxygen oxidoreductase (hydroxylating,decarboxylating), EC 1.13.11.27
   O2 + Phenylpyruvate -> CO2 + 2-Hydroxyphenylacetate  (cytosol_0)
   Genes: kb|g.381.peg.2202

Genes: kb|g.381.peg.2202, kb|g.381.peg.821, kb|g.381.peg.677, kb|g.381.peg.274